isoprene biosynthesis II (engineered) in an organism or community that the file does not name
Subsystem of L_lactis_NZ9000 (DriesClose/Validation-PaRMMoSaHN), a genome-scale metabolic model of an organism or community that the file does not name. It holds 11 reactions and 6 genes.

- 2 Acetyl-CoA <-> CoA + Acetoacetyl-CoA in the cytosol. Acetyl-CoA:acetyl-CoA C-acetyltransferase (EC 2.3.1.16, 2.3.1.9), encoded by KDHFCO_04870.
- H2O + Acetyl-CoA + Acetoacetyl-CoA -> H+ + CoA + HMG-CoA in the cytosol. acetyl-CoA:acetoacetyl-CoA C-acetyltransferase (thioester-hydrolysing, carboxymethyl-forming) (EC 2.3.3.10, 4.1.3.5), encoded by KDHFCO_04865.
- 2 H+ + 2 NADPH + HMG-CoA -> 2 NADP + CoA + Mevalonic acid in the cytosol. (R)-Mevalonate:NADP+ oxidoreductase (CoA acylating) (EC 1.1.1.34), encoded by KDHFCO_04875.
- ATP + Mevalonic acid -> H+ + ADP + 5-phosphomevalonate in the cytosol. ATP:(R)-mevalonate 5-phosphotransferase (EC 2.7.1.36), encoded by KDHFCO_02220.
- H+ + ATP + 5-phosphomevalonate <-> ADP + 5-diphosphomevalonate in the cytosol. ATP:(R)-5-phosphomevalonate phosphotransferase (EC 2.7.4.2), no gene assigned.
- ATP + 5-diphosphomevalonate -> Phosphate + CO2 + ADP + Isopentenyldiphosphate in the cytosol. ATP:(R)-5-diphosphomevalonate carboxy-lyase (adding ATP; isopentenyl-diphosphate-forming) (EC 4.1.1.33), encoded by KDHFCO_02225.
- Isopentenyldiphosphate <-> DMAPP in the cytosol. Isopentenyl-diphosphate delta3-delta2-isomerase (EC 5.3.3.2), encoded by KDHFCO_02235.
- DMAPP -> PPi + H+ + Isoprene in the cytosol. dimethylallyl-diphosphate diphosphate-lyase (isoprene-forming) (EC 4.2.3.27), no gene assigned.
- DMAP <-> Phosphate + Isoprene in the cytosol. Isoprene synthase (EC 4.2.3.27), no gene assigned.
- Acetyl-CoA + Butyryl-CoA <-> CoA + 3-Oxohexanoyl-CoA in the cytosol. butanoyl-CoA:acetyl-CoA C-butanoyltransferase (EC 2.3.1.9, 2.3.1.16), encoded by KDHFCO_04870.
- Isopentenyl phosphate <-> DMAP in the cytosol. Isopentenyl phosphate isomerase (EC 5.3.3.2), encoded by KDHFCO_02235.